One subsystem of reconC (resendislab/Modeling_Heterogeneity_Cancer_Metabolism_MICOM), a genome-scale metabolic model of Homo sapiens: 3 reactions and 1 gene.

1. L-glutamate 5-semialdehyde dehydratase, reversible, mitochondrial
   L-glutamic 5-semialdehyde -> H+ + H2O + 1-pyrroline-5-carboxylate  (mitochondrion)
   Note: spontaneous reaction NCD

2. pyrroline-5-carboxylate reductase (m), EC 1.5.1.2
   2 H+ + NADPH(4-) + 1-pyrroline-5-carboxylate -> NADP(3-) + L-proline  (mitochondrion)
   Genes: PYCR1 [HGNC:9721]

3. proline oxidase (NAD), mitochondrial, EC 1.5.1.2, 1.5.99.8
   NAD(1-) + L-proline -> 2 H+ + NADH(2-) + 1-pyrroline-5-carboxylate  (mitochondrion)
   Evidence: PMID 10192398

Subsystem: Arginine and Proline Metabolism